One subsystem of Path2Models BMID000000141411, a genome-scale metabolic model of Thermoplasma volcanium (strain ATCC 51530 / DSM 4299 / JCM 9571 / NBRC 15438 / GSS1): 1 reaction and 1 gene.
The model assigns no subsystems; reactions are grouped by the KEGG pathway of their KEGG reaction, so a group may be only a fragment of its pathway. Arrows are two-way because the pipeline did not curate directions.

1. Aldehyde:NAD+ oxidoreductase, EC 1.2.1.3
   H2O + perillyl aldehyde + NAD(+) <-> 2 H(+) + NADH(2-) + perillate  (intracellular)
   Genes: amaB [TVN1054]
   KEGG R06366

Subsystem: Limonene and pinene degradation